One subsystem of AGORA 1.03 Citrobacter freundii UCI 31, a genome-scale metabolic model of Citrobacter freundii UCI 31: 16 reactions and 17 genes.

- ATP + 5-Phospho-alpha-D-ribose 1-diphosphate -> Diphosphate + 1-(5-Phosphoribosyl)-ATP in the cytosol. ATP phosphoribosyltransferase (EC 2.4.2.17), encoded by g.212102.CDS.2393.
- Water + 1-(5-Phosphoribosyl)-ATP -> proton + Diphosphate + 1-(5-Phosphoribosyl)-AMP in the cytosol. phosphoribosyl-ATP pyrophosphatase (EC 3.6.1.31), encoded by g.212102.CDS.2318 and g.212102.CDS.2318.
- Water + 1-(5-Phosphoribosyl)-AMP -> 1-(5-Phosphoribosyl)-5-[(5-phosphoribosylamino)methylideneamino]imidazole-4-carboxamide in the cytosol. phosphoribosyl-AMP cyclohydrolase (EC 3.5.4.19), encoded by g.212102.CDS.2318 and g.212102.CDS.2318.
- 1-(5-Phosphoribosyl)-5-[(5-phosphoribosylamino)methylideneamino]imidazole-4-carboxamide <-> 5-[(5-phospho-1-deoxyribulos-1-ylamino)methylideneamino]-1-(5-phosphoribosyl)imidazole-4-carboxamide in the cytosol. 1-(5-phosphoribosyl)-5-[(5-phosphoribosylamino)methylideneamino)imidazole-4-carboxamide isomerase (EC 5.3.1.16), encoded by g.212102.CDS.2666.
- L-glutamine + 5-[(5-phospho-1-deoxyribulos-1-ylamino)methylideneamino]-1-(5-phosphoribosyl)imidazole-4-carboxamide -> 5-Amino-1-(5-Phospho-D-ribosyl)imidazole-4-carboxamide + D-erythro-1-(Imidazol-4-yl)glycerol 3-phosphate + L-glutamate(1-) + proton in the cytosol. Imidazole-glycerol-3-phosphate synthase (EC 2.4.2.-, 4.1.3.-, 4.3.2.), encoded by (g.212102.CDS.2574 and g.212102.CDS.2952) or g.212102.CDS.4778.
- D-erythro-1-(Imidazol-4-yl)glycerol 3-phosphate -> Water + 3-(Imidazol-4-yl)-2-oxopropyl phosphate in the cytosol. imidazoleglycerol-phosphate dehydratase (EC 4.2.1.19), encoded by g.212102.CDS.2873.
- 2-Oxoglutarate + L-Histidinol phosphate <-> L-glutamate(1-) + 3-(Imidazol-4-yl)-2-oxopropyl phosphate in the cytosol. Histidinol-phosphate aminotransferase (EC 2.6.1.9), encoded by g.212102.CDS.2743 and unknown gene.
- Water + L-Histidinol phosphate -> L-Histidinol + hydrogenphosphate in the cytosol. histidinol-phosphatase (EC 3.1.3.15), encoded by g.212102.CDS.2873.
- Water + L-Histidinol + 2 Nicotinamide adenine dinucleotide -> 3 proton + L-histidine + 2 Nicotinamide adenine dinucleotide - reduced in the cytosol. histidinol dehydrogenase (EC 1.1.1.23), encoded by g.212102.CDS.2622.
- L-histidine -> Ammonium + Urocanate in the cytosol. Histidase, encoded by g.212102.CDS.1542.
- Water + Urocanate -> 4-Imidazolone-5-propanoate in the cytosol. Urocanase (EC 4.2.1.49), encoded by g.212102.CDS.1782 or (g.212102.CDS.2442 or g.212102.CDS.4527).
- 4-Imidazolone-5-propanoate + Water -> N-Formimidoyl-L-glutamate + proton in the cytosol. Imidazolonepropionase (EC 3.5.2, 3.5.2.7), encoded by g.212102.CDS.1346.
- N-Formimidoyl-L-glutamate + Water + proton -> Formamide + L-glutamate(1-) in the cytosol. formimidoylglutamase (EC 3.5.3.8), encoded by g.212102.CDS.1377 or g.212102.CDS.4339.
- proton + L-histidine -> carbon dioxide + histamium in the cytosol. Histidine Decarboxylase (EC 4.1.1.22, 4.1.1.28), encoded by g.212102.CDS.4557.
- L-Histidinol + Nicotinamide adenine dinucleotide <-> proton + L-Histidinal + Nicotinamide adenine dinucleotide - reduced in the cytosol. L-histidinol:NAD+ oxidoreductase, encoded by g.212102.CDS.2622 or g.212102.CDS.2622.
- Water + L-Histidinal + Nicotinamide adenine dinucleotide -> 2 proton + L-histidine + Nicotinamide adenine dinucleotide - reduced in the cytosol. L-histidinal:NAD+ oxidoreductase, encoded by g.212102.CDS.2622 or g.212102.CDS.2622.

Genes: g.212102.CDS.2393, g.212102.CDS.1377, g.212102.CDS.4339, g.212102.CDS.1542, g.212102.CDS.4557, g.212102.CDS.2622, g.212102.CDS.2873, g.212102.CDS.2743, g.212102.CDS.2574, g.212102.CDS.2952, g.212102.CDS.4778, g.212102.CDS.1346, g.212102.CDS.2318, g.212102.CDS.2666, g.212102.CDS.1782, g.212102.CDS.2442, g.212102.CDS.4527

Subsystem: Histidine metabolism